4-amino-2-methyl-5-diphosphomethylpyrimidine biosynthesis II in an organism or community that the file does not name
Subsystem of B_producta (DriesClose/Validation-PaRMMoSaHN), a genome-scale metabolic model of an organism or community that the file does not name. It holds 4 reactions and 1 gene.

1. ATP:pyridoxal 5'-phosphotransferase (rxn00124_c0), EC 2.7.1.35
   ATP + Pyridoxal => H+ + ADP + Pyridoxal phosphate  (cytosol)
   Genes: OCPOBL_10020

2. ATP:pyridoxine 5'-phosphotransferase (rxn01396_c0), EC 2.7.1.35
   ATP + Pyridoxol => H+ + ADP + Pyridoxine phosphate  (cytosol)
   Genes: OCPOBL_10020

3. ATP:pyridoxal 5'-phosphotransferase (rxn01807_c0), EC 2.7.1.35
   ATP + PM => H+ + ADP + Pyridoxamine phosphate  (cytosol)
   Genes: OCPOBL_10020

4. ATP:4-amino-2-methyl-5-phosphomethylpyrimidine phosphotransferase (rxn03108_c0), EC 2.7.4.7
   H+ + ATP + 4-Amino-5-phosphomethyl-2-methylpyrimidine <=> ADP + 4-Amino-2-methyl-5-diphosphomethylpyrimidine  (cytosol)
   Genes: OCPOBL_10020